One subsystem of Lactobacillus_SEED_model (itsamit/BovineGut), a genome-scale metabolic model of an organism or community that the file does not name: 8 reactions and 9 genes.
The model file names no subsystems; reactions are grouped by the subsystem or pathway that their identifiers have in BiGG, VMH, KEGG or MetaCyc, so a group may be only a fragment of its pathway.

1. (S)-2-Methyl-3-oxopropanoyl-CoA:pyruvate carboxyltransferase, EC 2.1.3.1
   Pyruvate + D-methylmalonyl-CoA <-> Oxaloacetate + Propionyl-CoA  (cytosol_0)
   Genes: fig|6666666.1104740.peg.1305

2. Malonyl CoA pyruvate carboxytransferase, EC 2.1.3.1
   Pyruvate + Malonyl-CoA <-> Acetyl-CoA + Oxaloacetate  (cytosol_0)
   Genes: fig|6666666.1104740.peg.1305

3. propanoyl CoA formate C propanoyltransferase, EC 2.3.1.-, 2.3.1.54
   CoA + 2-Oxobutyrate <-> Formate + Propionyl-CoA  (cytosol_0)
   Genes: fig|6666666.1104740.peg.558

4. propanoyl CoA phosphate propanoyltransferase, EC 2.3.1.-, 2.3.1.222, 2.3.1.8
   Phosphate + Propionyl-CoA <-> CoA + Propionyl phosphate  (cytosol_0)
   Genes: fig|6666666.1104740.peg.2004

5. ATP propanoate phosphotransferase, EC 2.7.2.1, 2.7.2.15
   ATP + Propionate <-> ADP + Propionyl phosphate  (cytosol_0)
   Genes: fig|6666666.1104740.peg.533 or fig|6666666.1104740.peg.1478

6. 3 oxopropanoate NADP plus oxidoreductase CoA malonylating, EC 1.2.1.-, 1.2.1.18, 1.2.1.75
   NADP + CoA + 3-Oxopropanoate <-> NADPH + H+ + Malonyl-CoA  (cytosol_0)
   Genes: fig|6666666.1104740.peg.1033

7. (S)-Methylmalonyl-CoA hydrolase, EC 3.1.2.17
   H2O + D-methylmalonyl-CoA <-> CoA + H+ + Methylmalonate  (cytosol_0)
   Genes: fig|6666666.1104740.peg.554

8. 2-Hydroxybutyrate:NAD+ oxidoreductase, EC 1.1.1.27
   NAD + 2-Hydroxybutyrate <-> NADH + H+ + 2-Oxobutyrate  (cytosol_0)
   Genes: fig|6666666.1104740.peg.1623 or fig|6666666.1104740.peg.2034

Genes: fig|6666666.1104740.peg.1305, fig|6666666.1104740.peg.558, fig|6666666.1104740.peg.1033, fig|6666666.1104740.peg.2004, fig|6666666.1104740.peg.533, fig|6666666.1104740.peg.1478, fig|6666666.1104740.peg.554, fig|6666666.1104740.peg.1623, fig|6666666.1104740.peg.2034

Subsystem: Propanoate metabolism